AGORA2 Enterococcus faecalis str C 19315 led 1b pp SCV: Biotin metabolism
Organism: Enterococcus faecalis str C 19315 led 1b pp SCV
3 reactions and 5 genes.

- Holocarboxylase (biotin covalent bound to Lys residue of apoC) + ATP + Bicarbonate => ADP + Carboxybiotin-carboxyl-carrier protein + H+ + phosphate in the cytosol. biotin-carboxyl-carrier-protein:carbon-dioxide ligase (ADP-forming), encoded by Q9E_RS14805 and unknown gene and Q9E_RS12290 and Q9E_RS12300.
- ATP + CO2 + 7,8-Diaminononanoate => ADP + Dethiobiotin + 3 H+ + phosphate in the cytosol. dethiobiotin synthase (EC 6.3.3.3), encoded by 1151192.3.1359.peg.
- S-Adenosyl-L-methionine + Dethiobiotin + Sulfur => Biotin + 5-Deoxyadenosine + H+ + L-methionine in the cytosol. Biotin synthase (EC 2.8.1.6), encoded by 1151192.3.1358.peg.

Genes: Q9E_RS14805, Q9E_RS12290, Q9E_RS12300, 1151192.3.1358.peg, 1151192.3.1359.peg